One subsystem of Achromobacter xylosoxidans GCA_036527295.1 (cristalzucsd/Achromobacter_xylosoxidans), a genome-scale metabolic model of Achromobacter xylosoxidans: 12 reactions and 28 genes.
The model file names no subsystems; reactions are grouped by the subsystem or pathway that their identifiers have in BiGG, VMH, KEGG or MetaCyc, so a group may be only a fragment of its pathway.

1. Serine O-acetyltransferase, EC 2.3.1.30
   L-Serine + Acetyl-CoA <-> O-Acetyl-L-serine + CoA  (cytoplasm)
   Genes: G_MEE9941120__46__1 [MEE9941120.1]

2. Cysteine synthase, EC 2.5.1.47, 2.5.1.65
   Hydrogen sulfide + O-Acetyl-L-serine -> Acetate + H+ + L-Cysteine  (cytoplasm)
   Genes: G_MEE9938630__46__1 [MEE9938630.1]

3. Cysteine Desulfhydrase, EC 4.4.1.28, 4.4.1.8, 4.4.1.1
   L-Cysteine + H2O -> Ammonium + Hydrogen sulfide + Pyruvate  (cytoplasm)
   Genes: G_MEE9937164__46__1 [MEE9937164.1] or G_MEE9939995__46__1 [MEE9939995.1] or G_MEE9939908__46__1 [MEE9939908.1] or G_MEE9937003__46__1 [MEE9937003.1]

4. Cysteine transaminase, EC 2.6.1.3, 2.6.1.1
   2-Oxoglutarate + L-Cysteine -> L-Glutamate + Mercaptopyruvate  (cytoplasm)
   Genes: G_MEE9937749__46__1 [MEE9937749.1] or G_MEE9938210__46__1 [MEE9938210.1] or G_MEE9939172__46__1 [MEE9939172.1] or G_MEE9940104__46__1 [MEE9940104.1] or G_MEE9940150__46__1 [MEE9940150.1] or G_MEE9940844__46__1 [MEE9940844.1] or G_MEE9941021__46__1 [MEE9941021.1] or G_MEE9941328__46__1 [MEE9941328.1] or G_MEE9941328__46__1 [MEE9941328.1] or G_MEE9942443__46__1 [MEE9942443.1] or G_MEE9937014__46__1 [MEE9937014.1]

5. 3-mercaptopyruvate sulfurtransferase, EC 2.8.1.2
   Hydrogen cyanide + Mercaptopyruvate -> Thiocyanate + H+ + Pyruvate  (cytoplasm)
   Genes: G_MEE9938704__46__1 [MEE9938704.1]

6. Alanyl aminopeptidase (cys-gly), EC 3.4.11.2, 3.4.13.18, 3.4.11.23, 3.4.11.1, 3.4.13.-
   Cys Gly + H2O -> L-Cysteine + Glycine  (cytoplasm)
   Genes: G_MEE9938484__46__1 [MEE9938484.1] or G_MEE9938783__46__1 [MEE9938783.1] or G_MEE9939473__46__1 [MEE9939473.1] or G_MEE9940287__46__1 [MEE9940287.1]

7. Sulfate adenyltransferase, EC 2.7.7.4
   ATP + H2O + Sulfate + GTP -> Phosphate + GDP + Diphosphate + Adenosine 5'-phosphosulfate  (cytoplasm)
   Genes: G_MEE9938648__46__1 [MEE9938648.1] and G_MEE9938649__46__1 [MEE9938649.1]

8. Adenylyl-sulfate kinase, EC 2.7.1.25
   ATP + Adenosine 5'-phosphosulfate -> H+ + ADP + 3'-Phosphoadenylyl sulfate  (cytoplasm)

9. Phosphoadenylyl-sulfate reductase (thioredoxin), EC 1.8.4.8
   3'-Phosphoadenylyl sulfate + Reduced thioredoxin -> 2 H+ + Sulfite + Oxidized thioredoxin + Adenosine 3',5'-bisphosphate  (cytoplasm)
   Genes: (G_MEE9938647__46__1 [MEE9938647.1] and G_MEE9938942__46__1 [MEE9938942.1]) or G_MEE9939604__46__1 [MEE9939604.1]

10. 3',5'-bisphosphate nucleotidase, EC 3.1.3.7, 3.1.3.97
   Adenosine 3',5'-bisphosphate + H2O -> Phosphate + AMP  (cytoplasm)

11. Sulfite reductase (NADPH2), EC 1.8.1.2
   5 H+ + Sulfite + 3 NADPH -> Hydrogen sulfide + 3 NADP+ + 3 H2O  (cytoplasm)

12. Phosphoadenylyl-sulfate reductase (glutaredoxin), EC 1.8.4.8
   Glutaredoxin (reduced) + 3'-Phosphoadenylyl sulfate -> 2 H+ + Sulfite + Adenosine 3',5'-bisphosphate + Glutaredoxin (oxidized)  (cytoplasm)
   Genes: (G_MEE9938647__46__1 [MEE9938647.1] and G_MEE9942414__46__1 [MEE9942414.1]) or (G_MEE9942363__46__1 [MEE9942363.1] and G_MEE9938647__46__1 [MEE9938647.1])

Genes: G_MEE9937164__46__1, G_MEE9939995__46__1, G_MEE9939908__46__1, G_MEE9937003__46__1, G_MEE9941120__46__1, G_MEE9938647__46__1, G_MEE9938942__46__1, G_MEE9939604__46__1, G_MEE9938484__46__1, G_MEE9938783__46__1, G_MEE9939473__46__1, G_MEE9940287__46__1, G_MEE9937749__46__1, G_MEE9938210__46__1, G_MEE9939172__46__1, G_MEE9940104__46__1, G_MEE9940150__46__1, G_MEE9940844__46__1, G_MEE9941021__46__1, G_MEE9941328__46__1, G_MEE9942443__46__1, G_MEE9937014__46__1, G_MEE9938630__46__1, G_MEE9938704__46__1, G_MEE9942414__46__1, G_MEE9942363__46__1, G_MEE9938648__46__1, G_MEE9938649__46__1

Subsystem: Cysteine Metabolism